Valine, leucine and isoleucine biosynthesis in Veillonella magna (metagenomic species pangenome msp_0968c)
Subsystem of Gut microbiome atlas model msp_0968c, a genome-scale metabolic model of Veillonella magna (metagenomic species pangenome msp_0968c). It holds 12 reactions.
The model file names no subsystems; reactions are grouped by the subsystem or pathway that their identifiers have in BiGG, VMH, KEGG or MetaCyc, so a group may be only a fragment of its pathway.

- NADH + CO2 + 2-Oxobutyrate <-> NAD + D-erythro-3-Methylmalate in the cytosol. rxn00735 (EC 1.1.1.85), no gene assigned.
- H2O + Citraconate <-> D-erythro-3-Methylmalate in the cytosol. rxn02751, no gene assigned.
- H2O + Acetyl-CoA + 3-Methyl-2-oxobutanoate -> CoA + H+ + 2-Isopropylmalate in the cytosol. 3-Carboxy-3-hydroxy-4-methylpentanoate 3-methyl-2-oxobutanoate-lyase (EC 2.3.3.13, 4.1.3.12), no gene assigned.
- 2-Isopropylmalate <-> H2O + 2-Isopropylmaleate in the cytosol. 2-Isopropylmalate hydro-lyase (EC 4.2.1.33), no gene assigned.
- 3-Isopropylmalate <-> H2O + 2-Isopropylmaleate in the cytosol. 3-Isopropylmalate hydro-lyase (EC 4.2.1.33), no gene assigned.
- D-Citramalate <-> H2O + Citraconate in the cytosol. (R)-2-Methylmalate hydro-lyase (EC 4.2.1.35), no gene assigned.
- NAD + 3-Isopropylmalate <-> NADH + H+ + 2-isopropyl-3-oxosuccinate in the cytosol. 3-Isopropylmalate:NAD+ oxidoreductase (EC 1.1.1.85), no gene assigned.
- NADPH + H+ + 2-Oxo-3-hydroxyisovalerate -> NADP + 2,3-Dihydroxy-isovalerate in the cytosol. (R)-2,3-Dihydroxy-3-methylbutanoate:NADP+ oxidoreductase (EC 1.1.1.86), no gene assigned.
- Pyruvate + H+ + 2-Oxobutyrate -> CO2 + 2-Aceto-2-hydroxybutanoate in the cytosol. 2-aceto-2-hydroxybutanoate synthase (EC 4.1.3.18), no gene assigned.
- 2-Aceto-2-hydroxybutanoate <-> (R)-3-Hydroxy-3-methyl-2-oxopentanoate in the cytosol. (S)-2-Aceto-2-hydroxybutanoate:NADP+ oxidoreductase (isomerizing) (EC 1.1.1.86, 5.4.99.3), no gene assigned.
- NADPH + H+ + (R)-3-Hydroxy-3-methyl-2-oxopentanoate -> NADP + 2,3-Dihydroxy-3-methylvalerate in the cytosol. (R)-2,3-Dihydroxy-3-methylpentanoate:NADP+ oxidoreductase (EC 1.1.1.86), no gene assigned.
- 2,3-Dihydroxy-3-methylvalerate -> H2O + 3MOP in the cytosol. (R)-2,3-Dihydroxy-3-methylpentanoate hydro-lyase (EC 4.2.1.9), no gene assigned.